# Cardiolipin Biosynthesis CL(i-12:0/i-19:0/a-15:0/i-20:0) (SMP0053374, PW054282)

Organism: Homo sapiens
Category: Disease

## Summary
Cardiolipin (CL) is an important component of the inner mitochondrial membrane where it constitutes about 20% of the total lipid composition. It is essential for the optimal function of numerous enzymes that are involved in mitochondrial energy metabolism. (Wikipedia) Cardiolipin biosynthesis occurs mainly in the mitochondria, but there also exists an alternative synthesis route for CDP-diacylglycerol that takes place in the endoplasmic reticulum. This second route may supplement this pathway. All membrane-localized enzymes are coloured dark green in the image. First, dihydroxyacetone phosphate (or glycerone phosphate) from glycolysis is used by the cytosolic enzyme glycerol-3-phosphate dehydrogenase [NAD(+)] to synthesize sn-glycerol 3-phosphate. Second, the mitochondrial outer membrane enzyme glycerol-3-phosphate acyltransferase esterifies an acyl-group to the sn-1 position of sn-glycerol 3-phosphate to form 1-acyl-sn-glycerol 3-phosphate (lysophosphatidic acid or LPA). Third, the enzyme 1-acyl-sn-glycerol-3-phosphate acyltransferase converts LPA into phosphatidic acid (PA or 1,2-diacyl-sn-glycerol 3-phosphate) by esterifying an acyl-group to the sn-2 position of the glycerol backbone. PA is then transferred to the inner mitochondrial membrane to continue cardiolipin synthesis. Fourth, magnesium-dependent phosphatidate cytidylyltransferase catalyzes the conversion of PA into CDP-diacylglycerol. Fifth, CDP-diacylglycerol--glycerol-3-phosphate 3-phosphatidyltransferase synthesizes phosphatidylglycerophosphate (PGP). Sixth, phosphatidylglycerophosphatase and protein-tyrosine phosphatase dephosphorylates PGP to form phosphatidylglycerol (PG). Last, cardiolipin synthase catalyzes the synthesis of cardiolipin by transferring a phosphatidyl group from a second CDP-diacylglycerol to PG. It requires a divalent metal cation cofactor. Newly synthesized cardiolipins undergo remodeling, a process carried out by the enzyme tafazzin. A mutated tafazzin gene disrupts this post-synthetic remodeling and causes Barth syndrome (BTHS), an X-linked human disease (PMID: 16973164). BTHS patients seem to lack acyl specificity and consequently, many potential cardiolipin species can exist (PMID: 16226238).

## Proteins
Phosphatidate cytidylyltransferase 2 (CDS2, O95674); Cardiolipin synthase (CRLS1, Q9UJA2); CDP-diacylglycerol--glycerol-3-phosphate 3-phosphatidyltransferase, mitochondrial (PGS1, Q32NB8); Glycerol-3-phosphate acyltransferase 1, mitochondrial (GPAM, Q9HCL2); Glycerol-3-phosphate dehydrogenase [NAD(+)], cytoplasmic (GPD1, P21695); Phosphatidylglycerophosphatase and protein-tyrosine phosphatase 1 (PTPMT1, Q8WUK0); 1-acyl-sn-glycerol-3-phosphate acyltransferase epsilon (AGPAT5, Q9NUQ2)

## Metabolites
CDP-DG(a-15:0/i-20:0); CDP-DG(i-12:0/i-19:0); CL(i-12:0/i-19:0/a-15:0/i-20:0); Coenzyme A; Cytidine monophosphate; Cytidine triphosphate; Dihydroxyacetone phosphate; Glycerol 3-phosphate; Hydrogen Ion; Isododecanoyl-CoA; Isononadecanoyl-CoA; LPA(i-12:0/0:0); NAD; NADH; PA(i-12:0/i-19:0); PG(i-12:0/i-19:0); PGP(i-12:0/i-19:0); Phosphate; Pyrophosphate; Water

## Reactions and transport
1. NADH + Dihydroxyacetone phosphate + Hydrogen Ion => NAD + Glycerol 3-phosphate; catalysed by Glycerol-3-phosphate dehydrogenase [NAD(+)], cytoplasmic (GPD1)
2. Isododecanoyl-CoA + Glycerol 3-phosphate => Coenzyme A + LPA(i-12:0/0:0); catalysed by Glycerol-3-phosphate acyltransferase 1, mitochondrial (GPAM)
3. LPA(i-12:0/0:0) + Isononadecanoyl-CoA => Coenzyme A + PA(i-12:0/i-19:0); catalysed by 1-acyl-sn-glycerol-3-phosphate acyltransferase epsilon (AGPAT5)
4. Cytidine triphosphate + PA(i-12:0/i-19:0) => CDP-DG(i-12:0/i-19:0) + Pyrophosphate; catalysed by Phosphatidate cytidylyltransferase 2 (CDS2); EC 2.7.7.41
5. CDP-DG(i-12:0/i-19:0) + Glycerol 3-phosphate => Cytidine monophosphate + PGP(i-12:0/i-19:0); catalysed by CDP-diacylglycerol--glycerol-3-phosphate 3-phosphatidyltransferase, mitochondrial (PGS1); EC 2.7.8.5
6. Water + PGP(i-12:0/i-19:0) => PG(i-12:0/i-19:0) + Phosphate; catalysed by Phosphatidylglycerophosphatase and protein-tyrosine phosphatase 1 (PTPMT1)
7. PG(i-12:0/i-19:0) + CDP-DG(a-15:0/i-20:0) => Cytidine monophosphate + CL(i-12:0/i-19:0/a-15:0/i-20:0); catalysed by Cardiolipin synthase (CRLS1)

## Linked pathways
Glycolysis via Dihydroxyacetone phosphate

## References
PMID 16678169, PMID 21173190, PMID 22409430, PMID 18238778, PMID 16460752, PMID 24549054, PMID 7772607, PMID 14702039, PMID 17974005